Aromatic Compound degradation in an organism or community that the file does not name
Subsystem of SRR9275104.asm1 (Gibbons-Lab/2021_microbiome_course_data), a genome-scale metabolic model of an organism or community that the file does not name. It holds 4 reactions and 2 genes.
The model file names no subsystems; reactions are grouped by the subsystem or pathway that their identifiers have in BiGG, VMH, KEGG or MetaCyc, so a group may be only a fragment of its pathway.

reaction | equation | compartment | EC | gene rule | PMID
2-[hydroxy(phenyl)methyl]-succinyl-CoA dehydrogenase | (Hydroxymethylphenyl)succinyl-CoA + Nicotinamide adenine dinucleotide <=> H+ + Nicotinamide adenine dinucleotide - reduced + O-Succinylbenzoyl-CoA | cytosol | - | k141_23_34 and k141_54_161 | -
Benzoylsuccinyl-CoA thiolase | Coenzyme A + 4 H+ + O-Succinylbenzoyl-CoA <=> Benzoyl-CoA + Succinyl-CoA | cytosol | - | - | -
Succinyl:benzoate CoA transferase | Benzoate + 4 H+ + Succinyl-CoA <=> Benzoyl-CoA + Succinate | cytosol | - | - | -
Benzaldehyde dehydrogenase | Benzaldehyde + H2O + Nicotinamide adenine dinucleotide <=> Benzoate + 2 H+ + Nicotinamide adenine dinucleotide - reduced | cytosol | 1.2.1.28, 1.2.1.29 | - | -